Path2Models BMID000000140467: Stilbenoid, diarylheptanoid and gingerol biosynthesis
Organism: Marinomonas mediterranea (strain ATCC 700492 / JCM 21426 / NBRC 103028 / MMB-1)
1 reaction and 2 genes.
The model assigns no subsystems; reactions are grouped by the KEGG pathway of their KEGG reaction, so a group may be only a fragment of its pathway. Arrows are two-way because the pipeline did not curate directions.

1. S-Adenosyl-L-methionine:caffeoyl-CoA 3-O-methyltransferase, EC 2.1.1.104
   H(+) + S-adenosyl-L-homocysteine + feruloyl-CoA <-> S-adenosyl-L-methionine + caffeoyl-CoA  (intracellular)
   Genes: MetaCyc_GCPW_1979_MONOMER or MetaCyc_GCPW_2568_MONOMER
   KEGG R01942

Genes: MetaCyc_GCPW_1979_MONOMER, MetaCyc_GCPW_2568_MONOMER